AGORA2 Parabacteroides johnsonii DSM 18315: Ubiquinone and other terpenoid-quinone biosynthesis
Organism: Parabacteroides johnsonii DSM 18315
11 reactions and 12 genes.
Reactions are grouped by the subsystem they have in other AGORA2 strains.

1. isochorismate synthase (ICHORS), EC 5.4.99.6
   chorismate <=> Isochorismate  (cytoplasm)
   Genes: 537006.5.1443.peg

2. 2-succinyl-5-enolpyruvyl-6-hydroxy-3-cyclohexene-1-carboxylic-acid synthase (SEPHCHS), EC 2.2.1.9
   2-Oxoglutarate + proton + Isochorismate => 2-Succinyl-5-enolpyruvyl-6-hydroxy-3-cyclohexene-1-carboxylate + Carbon dioxide  (cytoplasm)
   Genes: 537006.5.1418.peg

3. 2-succinyl-6-hydroxy-2,4-cyclohexadiene-1-carboxylate synthase (SHCHCS3), EC 4.2.99.20
   2-Succinyl-5-enolpyruvyl-6-hydroxy-3-cyclohexene-1-carboxylate => 2-Succinyl-6-hydroxy-2,4-cyclohexadiene-1-carboxylate + Pyruvate  (cytoplasm)
   Genes: 537006.5.1444.peg

4. O-succinylbenzoate-CoA synthase (SUCBZS), EC 4.2.1.-
   2-Succinyl-6-hydroxy-2,4-cyclohexadiene-1-carboxylate => Water + o-Succinylbenzoate  (cytoplasm)
   Genes: 537006.5.1416.peg

5. o-succinylbenzoate-CoA ligase (SUCBZL), EC 6.2.1.26
   ATP + Coenzyme A + o-Succinylbenzoate => AMP + Diphosphate + O-Succinylbenzoyl-CoA  (cytoplasm)
   Genes: 537006.5.1415.peg

6. naphthoate synthase (NPHS), EC 4.1.3.36
   O-Succinylbenzoyl-CoA => Coenzyme A + 1,4-Dihydroxy-2-naphthoate  (cytoplasm)
   Genes: 537006.5.1417.peg

7. 1,4-dihydroxy-2-naphthoate octaprenyltransferase (EC 2.5.1.74) (DHNAOPT)
   1,4-Dihydroxy-2-naphthoate + Phytyl diphosphate <=> Carbon dioxide + Demethylphylloquinone + proton + Diphosphate  (cytoplasm)
   Genes: 537006.5.peg.1125 and 537006.5.peg.1126

8. 2-heptaprenyl-1,4-naphthoquinone methyltransferase (EC 2.1.1.163) (PHYQS), EC 2.1.1.-
   S-Adenosyl-L-methionine + Demethylphylloquinone <=> S-Adenosyl-L-homocysteine + proton + phylloquinone  (cytoplasm)
   Genes: 537006.5.peg.1620 or 537006.5.peg.1620

9. S-adenosylmethione:2-demthylmenaquinone methyltransferase (menaquinone 8) (AMMQT8r)
   2-Demethylmenaquinone 8 + S-Adenosyl-L-methionine <=> S-Adenosyl-L-homocysteine + proton + Menaquinone 8  (cytoplasm)
   Genes: 537006.5.1620.peg

10. 1,4-dihydroxy-2-naphthoate octaprenyltransferase (DHNAOT)
   1,4-Dihydroxy-2-naphthoate + all-trans-Octaprenyl diphosphate => 2-Demethylmenaquinone 8 + Carbon dioxide + proton + Diphosphate  (cytoplasm)
   Genes: 537006.5.1125.peg or 537006.5.1126.peg

11. 1,4-dihydroxy-2-naphthoate octaprenyltransferase (DHNAOT4), EC 2.5.1.74
   1,4-Dihydroxy-2-naphthoate + proton + all-trans-Octaprenyl diphosphate => 2-Demethylmenaquinol 8 + Carbon dioxide + Diphosphate  (cytoplasm)
   Genes: 537006.5.peg.1125 and 537006.5.peg.1126